L-methionine degradation II in an organism or community that the file does not name
Subsystem of GCA_014931415.1 (dienerlab/2026_strain_course), a genome-scale metabolic model of an organism or community that the file does not name. It holds 5 reactions and 4 genes.

reaction | equation | compartment | EC | gene rule | PMID
L-methionine methanethiol-lyase (deaminating;2-oxobutanoate-forming) | H2O + L-Methionine → NH3 + MTTL + 2-Oxobutyrate | cytosol | 4.4.1.11 | CP063121_1_1084 or CP063121_1_1763 | -
Selenomethionine methanethiol-lyase (deaminating) | H2O + Selenomethionine ⇌ NH3 + 2-Oxobutyrate + Methaneselenol | cytosol | 4.4.1.1, 4.4.1.28 | CP063121_1_1084 or CP063121_1_125 or CP063121_1_1763 or CP063121_1_501 | -
L-methionine methanethiol-lyase | L-Methionine ⇌ MTTL + 2-Aminobut-2-enoate | cytosol | 4.4.1.11 | CP063121_1_1084 or CP063121_1_1763 | -
2-Aminobut-2-enoate aminohydrolase (spontaneous) | H2O + 2-Aminobut-2-enoate → NH3 + 2-Oxobutyrate | cytosol | 4.4.1.1, 4.4.1.28 | CP063121_1_1084 or CP063121_1_125 or CP063121_1_1763 or CP063121_1_501 | -
2-iminopropanoate deaminase | H2O + 2-iminiopropanoate → Pyruvate + NH3 | cytosol | 3.5.99.10 | - | -

Genes: CP063121_1_1084, CP063121_1_1763, CP063121_1_125, CP063121_1_501